N-glycan degradation in Escherichia coli MP021566 1
Subsystem of AGORA2 Escherichia coli MP021566 1, a genome-scale metabolic model of Escherichia coli MP021566 1, version 2.01. It holds 7 reactions and 6 genes.

reaction | equation | compartment | EC | gene rule | PMID
CMP-N-acetylneuraminate:alpha-N-acetylneuraminyl-2,3-beta-D-galactoside alpha-2,8-N-acetylneuraminyltransferase | CMP-N-acetyl-beta-neuraminate(2-) + alpha-N-acetylneuraminosyl-(2->3)-beta-D-galactosyl-(1->4)-beta-D-glucosylceramide(1-) ⇌ CMP + GD3 + H+ | cytosol | - | ECMP0215661_RS18685 | -
CMP-N-acetylneuraminate:alpha-N-acetylneuraminyl-2,3-beta-D-galactoside alpha-2,8-N-acetylneuraminyltransferase | alpha-N-Acetylneuraminyl-2,3-beta-D-galactosyl-R + CMP-N-acetyl-beta-neuraminate(2-) ⇌ alpha-N-Acetylneuraminyl-2,8-alpha-N-acetylneuraminyl-2,3-beta-D- galactosyl-R + CMP + H+ | cytosol | - | ECMP0215661_RS18685 | -
Acylneuraminyl hydrolase | N-acetylneuraminate + GT1b ⇌ GQ1 + H2O | cytosol | - | WP_000871505.1 | -
Acylneuraminyl hydrolase | N-acetylneuraminate + D-galactosyl-N-acylsphingosine + H+ ⇌ N-Acetylneuraminyl-Galactosylceramide + H2O | cytosol | - | WP_000871505.1 | -
beta-L-galactose-1-phosphate phosphohydrolase | D-galactopyranose 1-phosphate + H2O ⇌ L-Galactose + phosphate | cytosol | - | WP_001299673.1 | -
D-Galactosyl-N-acetyl-D-galactosaminyl-(N-acetylneuraminyl)-D- galactosyl-D-glucosylceramide galactohydrolase | ganglioside GM1 + H2O ⇌ N-Acetyl-D-galactosaminyl-1,4-beta-N-acetylneuraminyl-2,3-alpha-D- galactosyl-1,4-beta-D-glucosylceramide + D-Galactose | cytosol | - | ECMP0215661_RS19030 | -
UDP-alpha-D-galactose:D-galactosyl-(1->4)-beta-D-glucosyl-R 3-beta-galactosyltransferase | D-Galactosyl-1,4-beta-D-glucosyl-R + UDP-D-galactose(2-) ⇌ D-Galactosyl-1,3-beta-D-galactosyl-1,4-beta-D-glucosyl-R + H+ + UDP | cytosol | - | WP_000139680.1 or ECMP0215661_RS19865 | -

Genes: ECMP0215661_RS18685, WP_000871505.1, WP_001299673.1, ECMP0215661_RS19030, WP_000139680.1, ECMP0215661_RS19865